Phenylalanine metabolism - Aeromonas hydrophila AH10
KEGG pathway ahi00360
Organism: Aeromonas hydrophila AH10 (Prokaryotes > Bacteria > other Gammaproteobacteria > Aeromonas)
Projected from a reference pathway through KEGG orthologs, so not all of it need apply to this organism.
Class: Metabolism > Amino acid metabolism

[Reactions]
  Phenylpyruvate <=> L-Phenylalanine. L-Phenylalanine + 2-Oxoglutarate <=> Phenylpyruvate + L-Glutamate (R00694, EC 2.6.1.1, 2.6.1.57, 2.6.1.9). Catalysed by aspartate aminotransferase: VU14_07815; histidinol-phosphate aminotransferase: VU14_10355; aromatic-amino-acid transaminase: VU14_19355.
  D-Phenylalanine => Phenylpyruvate. D-Phenylalanine + H2O + Quinone <=> Phenylpyruvate + Ammonia + Hydroquinone (R01374, EC 1.4.5.1). Catalysed by D-amino-acid dehydrogenase: VU14_12420.
  Phenylpyruvate => 2-Hydroxyphenylacetate. Phenylpyruvate + Oxygen <=> 2-Hydroxyphenylacetate + CO2 (R01372, EC 1.13.11.27). Catalysed by 4-hydroxyphenylpyruvate dioxygenase: VU14_08440.
  2-Phenylacetamide => Phenylacetic acid. 2-Phenylacetamide + H2O <=> Phenylacetic acid + Ammonia (R02540, EC 3.5.1.4). Catalysed by amidase: VU14_18805.
  L-Phenylalanine => N-Acetyl-L-phenylalanine. Acetyl-CoA + L-Phenylalanine <=> CoA + N-Acetyl-L-phenylalanine (R00693, EC 2.3.1.53). Catalysed by L-phenylalanine/L-methionine N-acetyltransferase: VU14_01690.
  L-Phenylalanine => L-Tyrosine. Tetrahydrobiopterin + L-Phenylalanine + Oxygen <=> Dihydrobiopterin + L-Tyrosine + H2O (R01795, EC 1.14.16.1). Catalysed by phenylalanine-4-hydroxylase: phhA (VU14_12810).
